One subsystem of EMBL GEMs Stomatobaculum longum ACC2, a genome-scale metabolic model of Stomatobaculum longum ACC2: 13 reactions and 9 genes.
The model file names no subsystems; reactions are grouped by the subsystem or pathway that their identifiers have in BiGG, VMH, KEGG or MetaCyc, so a group may be only a fragment of its pathway.

1. S-adenosylhomocysteine nucleosidase, EC 3.2.2.9
   S-Adenosyl-L-homocysteine + H2O => Adenine + S-Ribosyl-L-homocysteine  (cytosol)
   Genes: HMPREF9623_RS10510

2. S-ribosylhomocysteine cleavage enzyme, EC 4.4.1.21
   S-Ribosyl-L-homocysteine => 4,5-dihydroxy-2,3-pentanedione + L-Homocysteine  (cytosol)
   Genes: HMPREF9623_RS05905

3. 4,5-dihydroxy-2,3-pentanedione cyclization (spontaneous)
   4,5-dihydroxy-2,3-pentanedione => H2O + 4-hydroxy-5-methyl-3(2H)-furanone  (cytosol)
   Genes: none (spontaneous)

4. Methionine synthase, EC 2.1.1.13
   5-Methyltetrahydrofolate + L-Homocysteine => H+ + L-Methionine + 5,6,7,8-Tetrahydrofolate  (cytosol)
   Genes: HMPREF9623_RS01925 or HMPREF9623_RS07130 or WP_040799178.1

5. Methionine adenosyltransferase, EC 2.5.1.6
   ATP + H2O + L-Methionine => S-Adenosyl-L-methionine + Phosphate + Diphosphate  (cytosol)
   Genes: metK

6. Methionine oxidation (spontaneous)
   Hydrogen peroxide + L-Methionine => H2O + L-Methionine Sulfoxide  (cytosol)
   Genes: none (spontaneous)

7. L-methionine-S-oxide reductase, EC 1.8.4.14
   L-Methionine Sulfoxide + Reduced thioredoxin => H2O + L-Methionine + Oxidized thioredoxin  (cytosol)
   Genes: msrB

8. Methionine oxidation 2 (spontaneous)
   Hydrogen peroxide + L-Methionine => H2O + L-methionine-R-sulfoxide  (cytosol)
   Genes: none (spontaneous)

9. L-methionine-R-sulfoxide reductase, EC 1.8.4.14
   L-methionine-R-sulfoxide + Reduced thioredoxin => H2O + L-Methionine + Oxidized thioredoxin  (cytosol)
   Genes: msrB

10. Homoserine O trans acetylase, EC 2.3.1.31
   Acetyl-CoA + L-Homoserine <=> CoA + O Acetyl L homoserine  (cytosol)
   Genes: HMPREF9623_RS04940 or metA

11. O acetylhomoserine  thiol  lyase, EC 2.5.1.49
   Hydrogen sulfide + O Acetyl L homoserine => Acetate + H+ + L-Homocysteine  (cytosol)
   Genes: HMPREF9623_RS04940

12. Homoserine O-succinyltransferase, EC 2.3.1.46
   L-Homoserine + Succinyl-CoA => CoA + O-Succinyl-L-homoserine  (cytosol)
   Genes: metA

13. O-succinylhomoserine lyase (H2S), EC 2.5.1.48
   Hydrogen sulfide + O-Succinyl-L-homoserine => H+ + L-Homocysteine + Succinate  (cytosol)
   Genes: HMPREF9623_RS04940

Subsystem: Methionine Metabolism